AGORA 1.03 Scardovia inopinata F0304: Pentose phosphate pathway
Organism: Scardovia inopinata F0304
22 reactions and 15 genes.

reaction | equation | compartment | EC | gene rule | PMID
DRBK: Deoxyribokinase | ATP + 2-deoxy-D-ribose => 2-deoxy-D-ribose 5-phosphate(2-) + ADP + proton | cytosol | 2.7.1.15 | g.2728.peg.491 | -
EDA: 2-dehydro-3-deoxy-phosphogluconate aldolase | 2-Dehydro-3-deoxy-D-gluconate 6-phosphate => Glyceraldehyde 3-phosphate + pyruvate | cytosol | 4.1.2.14, 4.1.2.55 | - | -
PKL: phosphoketolase | hydrogenphosphate + D-xylulose 5-phosphate(2-) <=> Acetyl phosphate + Glyceraldehyde 3-phosphate + Water | cytosol | - | - | -
TALA: Transaldolase | Glyceraldehyde 3-phosphate + Sedoheptulose 7-phosphate <=> D-Erythrose 4-phosphate + D-Fructose 6-phosphate | cytosol | 2.2.1.2 | 641146.3.peg.777 | -
FBA3: Sedoheptulose 1,7-bisphosphate D-glyceraldehyde-3-phosphate-lyase | Sedoheptulose 1,7-bisphosphate <=> Dihydroxyacetone phosphate + D-Erythrose 4-phosphate | cytosol | 4.1.2, 4.1.2.13 | g.2728.peg.1292 | -
TKT2: Transketolase | D-Erythrose 4-phosphate + D-xylulose 5-phosphate(2-) <=> D-Fructose 6-phosphate + Glyceraldehyde 3-phosphate | cytosol | 2.2.1.1 | 641146.3.peg.778 | -
TKT1: Transketolase | alpha-D-Ribose 5-phosphate + D-xylulose 5-phosphate(2-) <=> Glyceraldehyde 3-phosphate + Sedoheptulose 7-phosphate | cytosol | 2.2.1.1 | 641146.3.peg.778 | -
PFK_3: ATPSedoheptulose 7-phosphate 1-phosphotransferase | ATP + Sedoheptulose 7-phosphate => ADP + proton + Sedoheptulose 1,7-bisphosphate | cytosol | 2.7.1, 2.7.1.11 | g.2728.peg.246 | -
G6PBDH: beta-D-Glucose-6-phosphateNADP+ 1-oxoreductase | beta-D-glucose 6-phosphate + Nicotinamide adenine dinucleotide phosphate <=> 6-phospho-D-glucono-1,5-lactone + proton + Nicotinamide adenine dinucleotide phosphate - reduced | cytosol | 1.1.1.363, 1.1.1.49 | 641146.3.peg.140 | -
G6PDH2r: Glucose 6-Phosphate Dehydrogenase | D-Glucose 6-phosphate + Nicotinamide adenine dinucleotide phosphate <=> 6-phospho-D-glucono-1,5-lactone + proton + Nicotinamide adenine dinucleotide phosphate - reduced | cytosol | 1.1.1.363, 1.1.1.49 | 641146.3.peg.140 | -
PGL: 6-Phosphogluconolactonase | 6-phospho-D-glucono-1,5-lactone + Water => 6-Phospho-D-gluconate + proton | cytosol | 3.1.1.31 | 641146.3.peg.138 | -
GND: Phosphogluconate Dehydrogenase | 6-Phospho-D-gluconate + Nicotinamide adenine dinucleotide phosphate => carbon dioxide + Nicotinamide adenine dinucleotide phosphate - reduced + D-ribulose 5-phosphate(2-) | cytosol | 1.1.1.351, 1.1.1.44 | 641146.3.peg.134 | -
RPE: Ribulose 5-Phosphate 3-Epimerase | D-ribulose 5-phosphate(2-) <=> D-xylulose 5-phosphate(2-) | cytosol | 5.1.3.1 | g.2728.peg.1190 | -
RPI: Ribose-5-Phosphate Isomerase | alpha-D-Ribose 5-phosphate <=> D-ribulose 5-phosphate(2-) | cytosol | 5.3.1.6 | 641146.3.peg.1376 | -
GND2: phosphogluconate dehydrogenase, NAD-dependent | 6-Phospho-D-gluconate + Nicotinamide adenine dinucleotide => carbon dioxide + Nicotinamide adenine dinucleotide - reduced + D-ribulose 5-phosphate(2-) | cytosol | - | g.2728.peg.639 | -
GNOX: beta-D-Glucose:NAD+ 1-oxoreductase | beta D-glucose + Nicotinamide adenine dinucleotide <=> Gluconolactone + proton + Nicotinamide adenine dinucleotide - reduced | cytosol | - | 641146.3.peg.1135 | -
GNOXy: beta-D-Glucose:NADP+ 1-oxoreductase | beta D-glucose + Nicotinamide adenine dinucleotide phosphate <=> Gluconolactone + proton + Nicotinamide adenine dinucleotide phosphate - reduced | cytosol | - | 641146.3.peg.1135 | -
PPM: Phosphopentomutase | alpha-D-Ribose 1-phosphate <=> alpha-D-Ribose 5-phosphate | cytosol | 5.4.2, 5.4.2.2, 5.4.2.7 | - | -
PRPPS: Phosphoribosylpyrophosphate Synthetase | ATP + alpha-D-Ribose 5-phosphate <=> AMP + proton + 5-Phospho-alpha-D-ribose 1-diphosphate | cytosol | 2.7.6.1 | g.2728.peg.598 | -
RBK: Ribokinase | ATP + D-ribose => ADP + proton + alpha-D-Ribose 5-phosphate | cytosol | 2.7.1.15 | g.2728.peg.491 | -
RBK_D: D-Ribulokinase | ATP + D-ribulose => ADP + proton + D-ribulose 5-phosphate(2-) | cytosol | - | g.2728.peg.934 | -
XYLK: Xylulokinase | ATP + D-xylulose => ADP + proton + D-xylulose 5-phosphate(2-) | cytosol | 2.7.1.17 | g.2728.peg.1141 | -

Genes: g.2728.peg.491, g.2728.peg.1292, 641146.3.peg.140, 641146.3.peg.134, g.2728.peg.639, 641146.3.peg.1135, g.2728.peg.246, 641146.3.peg.138, g.2728.peg.598, g.2728.peg.934, g.2728.peg.1190, 641146.3.peg.1376, 641146.3.peg.777, 641146.3.peg.778, g.2728.peg.1141